AGORA 1.03 Dermacoccus nishinomiyaensis: genome-scale metabolic model of Dermacoccus nishinomiyaensis
AGORA reconstructs the metabolism of human gut microbes semi-automatically (Magnusdottir et al. 2017, PMID 27893703).

The model has 1338 reactions, 1185 metabolites and 739 genes. Metabolites by compartment: cytosol 1046, extracellular space 139.

Subsystems (reactions, genes):
- Transport, extracellular: 152, 78
- Exchange/demand reaction: 147, 105
- Fatty acid synthesis: 137, 26
- Glycerophospholipid metabolism: 129, 18
- Nucleotide interconversion: 51, 33
- Valine, leucine, and isoleucine metabolism: 38, 36
- Cell wall biosynthesis: 34, 23
- Vitamin B12 metabolism: 29, 19
- Glycolysis/gluconeogenesis: 29, 44
- Lipopolysaccharide biosynthesis: 29, 3
- Arginine and proline metabolism: 26, 26
- Folate metabolism: 24, 15
- Citric acid cycle: 22, 17
- Methionine and cysteine metabolism: 22, 20
- Pentose phosphate pathway: 22, 18
- Histidine metabolism: 20, 25
- Glycine, serine, alanine, and threonine metabolism: 19, 30
- Reactions with no subsystem: 19, 35
- Peptide metabolism: 18, 8
- Terpenoid backbone biosynthesis: 18, 9
- Pyruvate metabolism: 15, 22
- NAD metabolism: 14, 9
- Vitamin B2 metabolism: 13, 10
- Lysine metabolism: 12, 10
- CoA synthesis: 12, 10
- Pyrimidine catabolism: 12, 7
- Propanoate metabolism: 11, 23
- Purine catabolism: 11, 8
- Tryptophan metabolism: 11, 12
- Purine synthesis: 11, 13
- Starch and sucrose metabolism: 11, 8
- Pyrimidine synthesis: 11, 16
- Phenylalanine metabolism: 11, 12
- Fructose and mannose metabolism: 11, 11
- Vitamin B6 metabolism: 10, 8
- Aminosugar metabolism: 10, 15
- Heme synthesis: 10, 10
- Ubiquinone and other terpenoid-quinone biosynthesis: 10, 6
- Glyoxylate and dicarboxylate metabolism: 10, 14
- Tyrosine metabolism: 9, 16
- Glutamate metabolism: 9, 13
- Fatty acid oxidation: 9, 8
- Thiamine metabolism: 8, 10
- Alanine and aspartate metabolism: 8, 10
- Pentose and glucuronate interconversions: 7, 7
- Urea cycle: 7, 6
- Butanoate metabolism: 6, 10
- Sulfur metabolism: 6, 11
- Unassigned: 6, 9
- beta-Alanine metabolism: 5, 8
- Biotin metabolism: 5, 6
- Galactose metabolism: 5, 5
- Nucleotide salvage pathway: 4, 4
- Cholesterol metabolism: 4, 5
- Inositol phosphate metabolism: 4, 3
- Oxidative phosphorylation: 3, 4
- Ascorbate and aldarate metabolism: 3, 3
- Miscellaneous: 3, 2
- Selenoamino acid metabolism: 3, 3
- ROS detoxification: 3, 4
- Glutathione metabolism: 2, 9
- Nucleotide sugar metabolism: 2, 3
- tRNA Charging: 2, 2
- Tetrahydrobiopterin metabolism: 2, 2
- Squalene and cholesterol synthesis: 2, 2
- Nitrogen metabolism: 2, 3
- Bile acid synthesis: 2, 7
- Aminobenzoate degradation: 1, 1
- Biosynthesis of siderophore group nonribosomal peptides: 1, 1
- Vitamin A metabolism: 1, 6
- Carbon fixation in photosynthetic organisms: 1, 1
- Others: 1, 1
- CoA catabolism: 1, 1

Biomass reaction biomass503: 0.0030965 10-Formyltetrahydrofolate + 0.0030965 2-Demethylmenaquinone 8 + 0.0030965 5-Methyltetrahydrofolate + 0.0030965 acyl carrier protein + 0.025011 Peptidoglycan polymer (n subunits) + 0.0030965 Adenosylcobalamin + 0.42793 L-alanine + 0.0030965 S-Adenosyl-L-methionine + 0.2467 L-argininium(1+) + 0.20083 L-asparagine + 0.20083 L-aspartate(1-) + 40.1102 ATP + 0.0030965 calcium(2+) + 0.0030965 Chloride + 0.010648 cardiolipin (tetraoctadecanoyl, n-C18:0) + 0.010648 cardiolipin (14-methyl-hexadecanoyl, anteiso-C17) + 0.010648 cardiolipin (15-methyl-hexadecanoyl, iso-C17) + 0.0030965 Coenzyme A + 0.0030965 Co2+ + 0.025011 core oligosaccharide lipid A + 0.084104 CTP + 0.0030965 Cu2+ + 0.076146 L-cysteine + 0.0099165 dATP + 0.022119 dCTP + 0.022119 dGTP + DNA replication + 0.0099165 dTTP + 0.0030965 Flavin adenine dinucleotide oxidized + 0.0030965 Fe2+ + 0.0030965 Fe3+ + 0.21909 L-glutamine + 0.21909 L-glutamate(1-) + 0.50987 Glycine + 0.0030965 Reduced glutathione + 0.13541 GTP + 35.5403 Water + 0.079264 L-histidine + 0.2418 L-isoleucine + 0.0030965 potassium + 0.37539 L-leucine + 0.28544 L-lysinium(1+) + 0.1278 L-methionine + 0.0030965 magnesium + 0.0030965 Mn2+ + 0.0030965 Menaquinone 8 + 0.0030965 Nicotinamide adenine dinucleotide + 0.0030965 Nicotinamide adenine dinucleotide phosphate + 0.010648 phosphatidylethanolamine (dioctadecanoyl, n-C18:0) + 0.010648 Phosphatidylethanolamine (14-methyl-hexadecanoyl, anteiso-C17) + 0.010648 Phosphatidylethanolamine (15-methyl-hexadecanoyl, iso-C17) + 0.010648 Phosphatidylglycerol (dioctadecanoyl, n-C18:0) + 0.010648 Phosphatidylglycerol (14-methyl-hexadecanoyl, anteiso-C17) + 0.010648 Phosphatidylglycerol (15-methyl-hexadecanoyl, iso-C17) + 0.15452 L-phenylalanine + 0.0030965 Protoheme + 0.18435 L-proline + Protein biosynthesis + 0.0030965 Putrescine + 0.0030965 Pyridoxal 5-phosphate + 0.0030965 Ubiquinone-8 + 0.0030965 Riboflavin + RNA transcription + 0.17946 L-serine + 0.0030965 Siroheme + 0.0030965 sulfate + 0.0030965 Spermidine + 0.0030965 5,6,7,8-Tetrahydrofolate + 0.0030965 Thiamine diphosphate + 0.21107 L-threonine + 0.047202 L-tryptophan + 0.12068 L-tyrosine + 0.025011 Undecaprenyl diphosphate + 0.090832 UTP + 0.35223 L-valine + 0.0030965 Zinc => 0.025011 Peptidoglycan polymer (n-1 subunits) + 40 ADP + 0.0030965 apoprotein + Produced biomass + 0.0030965 Cobinamide + 0.0030965 5,6-Dimethylbenzimidazole + 40 proton + 39.9969 hydrogenphosphate + 0.48459 Diphosphate